One subsystem of Model Exported from COBRA Toolbox (hongzhonglu/yeast_GEM_multi_omics_analysis), a genome-scale metabolic model of Saccharomyces cerevisiae S288C: 32 reactions and 1 gene.

1. diglyceride (1-16:0, 2-16:1) transport, ER membrane-Golgi membrane
   diglyceride (1-16:0, 2-16:1) (s_2967) <=> diglyceride (1-16:0, 2-16:1) (s_2996)  (cytoplasm)

2. diglyceride (1-16:1, 2-16:1) transport, ER membrane-Golgi membrane
   diglyceride (1-16:1, 2-16:1) (s_2969) <=> diglyceride (1-16:1, 2-16:1) (s_3000)  (cytoplasm)

3. diglyceride (1-18:0, 2-16:1) transport, ER membrane-Golgi membrane
   diglyceride (1-18:0, 2-16:1) (s_2971) <=> diglyceride (1-18:0, 2-16:1) (s_3004)  (cytoplasm)

4. diglyceride (1-18:1, 2-16:1) transport, ER membrane-Golgi membrane
   diglyceride (1-18:1, 2-16:1) (s_2973) <=> diglyceride (1-18:1, 2-16:1) (s_3008)  (cytoplasm)

5. diglyceride (1-16:0, 2-18:1) transport, ER membrane-Golgi membrane
   diglyceride (1-16:0, 2-18:1) (s_2968) <=> diglyceride (1-16:0, 2-18:1) (s_2998)  (cytoplasm)

6. diglyceride (1-16:1, 2-18:1) transport, ER membrane-Golgi membrane
   diglyceride (1-16:1, 2-18:1) (s_2970) <=> diglyceride (1-16:1, 2-18:1) (s_3002)  (cytoplasm)

7. diglyceride (1-18:0, 2-18:1) transport, ER membrane-Golgi membrane
   diglyceride (1-18:0, 2-18:1) (s_2972) <=> diglyceride (1-18:0, 2-18:1) (s_3006)  (cytoplasm)

8. diglyceride (1-18:1, 2-18:1) transport, ER membrane-Golgi membrane
   diglyceride (1-18:1, 2-18:1) (s_2974) <=> diglyceride (1-18:1, 2-18:1) (s_3010)  (cytoplasm)

9. phosphatidate (1-16:0, 2-16:1) transport, ER membrane-Golgi membrane
   phosphatidate (1-16:0, 2-16:1) (s_2954) <=> phosphatidate (1-16:0, 2-16:1) (s_2993)  (cytoplasm)

10. phosphatidate (1-16:1, 2-16:1) transport, ER membrane-Golgi membrane
   phosphatidate (1-16:1, 2-16:1) (s_2956) <=> phosphatidate (1-16:1, 2-16:1) (s_2999)  (cytoplasm)

11. phosphatidate (1-18:0, 2-16:1) transport, ER membrane-Golgi membrane
   phosphatidate (1-18:0, 2-16:1) (s_2958) <=> phosphatidate (1-18:0, 2-16:1) (s_3003)  (cytoplasm)

12. phosphatidate (1-18:1, 2-16:1) transport, ER membrane-Golgi membrane
   phosphatidate (1-18:1, 2-16:1) (s_2960) <=> phosphatidate (1-18:1, 2-16:1) (s_3007)  (cytoplasm)

13. phosphatidate (1-16:0, 2-18:1) transport, ER membrane-Golgi membrane
   phosphatidate (1-16:0, 2-18:1) (s_2955) <=> phosphatidate (1-16:0, 2-18:1) (s_2997)  (cytoplasm)

14. phosphatidate (1-16:1, 2-18:1) transport, ER membrane-Golgi membrane
   phosphatidate (1-16:1, 2-18:1) (s_2957) <=> phosphatidate (1-16:1, 2-18:1) (s_3001)  (cytoplasm)

15. phosphatidate (1-18:0, 2-18:1) transport, ER membrane-Golgi membrane
   phosphatidate (1-18:0, 2-18:1) (s_2959) <=> phosphatidate (1-18:0, 2-18:1) (s_3005)  (cytoplasm)

16. phosphatidate (1-18:1, 2-18:1) transport, ER membrane-Golgi membrane
   phosphatidate (1-18:1, 2-18:1) (s_2961) <=> phosphatidate (1-18:1, 2-18:1) (s_3009)  (cytoplasm)

17. 1-phosphatidyl-1D-myo-inositol (1-16:0, 2-16:1) transport, ER membrane-Golgi membrane
   1-phosphatidyl-1D-myo-inositol (1-16:0, 2-16:1) (s_3118) <=> 1-phosphatidyl-1D-myo-inositol (1-16:0, 2-16:1) (s_3358)  (cytoplasm)

18. 1-phosphatidyl-1D-myo-inositol (1-16:1, 2-16:1) transport, ER membrane-Golgi membrane
   1-phosphatidyl-1D-myo-inositol (1-16:1, 2-16:1) (s_3119) <=> 1-phosphatidyl-1D-myo-inositol (1-16:1, 2-16:1) (s_3362)  (cytoplasm)

19. 1-phosphatidyl-1D-myo-inositol (1-18:0, 2-16:1) transport, ER membrane-Golgi membrane
   1-phosphatidyl-1D-myo-inositol (1-18:0, 2-16:1) (s_3120) <=> 1-phosphatidyl-1D-myo-inositol (1-18:0, 2-16:1) (s_3364)  (cytoplasm)

20. 1-phosphatidyl-1D-myo-inositol (1-18:1, 2-16:1) transport, ER membrane-Golgi membrane
   1-phosphatidyl-1D-myo-inositol (1-18:1, 2-16:1) (s_3121) <=> 1-phosphatidyl-1D-myo-inositol (1-18:1, 2-16:1) (s_3366)  (cytoplasm)

21. 1-phosphatidyl-1D-myo-inositol (1-16:0, 2-18:1) transport, ER membrane-Golgi membrane
   1-phosphatidyl-1D-myo-inositol (1-16:0, 2-18:1) (s_3122) <=> 1-phosphatidyl-1D-myo-inositol (1-16:0, 2-18:1) (s_3368)  (cytoplasm)

22. 1-phosphatidyl-1D-myo-inositol (1-16:1, 2-18:1) transport, ER membrane-Golgi membrane
   1-phosphatidyl-1D-myo-inositol (1-16:1, 2-18:1) (s_3123) <=> 1-phosphatidyl-1D-myo-inositol (1-16:1, 2-18:1) (s_3370)  (cytoplasm)

23. 1-phosphatidyl-1D-myo-inositol (1-18:0, 2-18:1) transport, ER membrane-Golgi membrane
   1-phosphatidyl-1D-myo-inositol (1-18:0, 2-18:1) (s_3124) <=> 1-phosphatidyl-1D-myo-inositol (1-18:0, 2-18:1) (s_3372)  (cytoplasm)

24. 1-phosphatidyl-1D-myo-inositol (1-18:1, 2-18:1) transport, ER membrane-Golgi membrane
   1-phosphatidyl-1D-myo-inositol (1-18:1, 2-18:1) (s_3125) <=> 1-phosphatidyl-1D-myo-inositol (1-18:1, 2-18:1) (s_3374)  (cytoplasm)

25. phosphatidylethanolamine (1-16:0, 2-16:1) transport, Golgi membrane-ER membrane
   phosphatidylethanolamine (1-16:0, 2-16:1) (s_3148) <=> phosphatidylethanolamine (1-16:0, 2-16:1) (s_3181)  (cytoplasm)
   Genes: DRS2

26. phosphatidylethanolamine (1-16:1, 2-16:1) transport, Golgi membrane-ER membrane
   phosphatidylethanolamine (1-16:1, 2-16:1) (s_3150) <=> phosphatidylethanolamine (1-16:1, 2-16:1) (s_3185)  (cytoplasm)
   Genes: DRS2

27. phosphatidylethanolamine (1-18:0, 2-16:1) transport, Golgi membrane-ER membrane
   phosphatidylethanolamine (1-18:0, 2-16:1) (s_3152) <=> phosphatidylethanolamine (1-18:0, 2-16:1) (s_3187)  (cytoplasm)
   Genes: DRS2

28. phosphatidylethanolamine (1-18:1, 2-16:1) transport, Golgi membrane-ER membrane
   phosphatidylethanolamine (1-18:1, 2-16:1) (s_3154) <=> phosphatidylethanolamine (1-18:1, 2-16:1) (s_3189)  (cytoplasm)
   Genes: DRS2

29. phosphatidylethanolamine (1-16:0, 2-18:1) transport, Golgi membrane-ER membrane
   phosphatidylethanolamine (1-16:0, 2-18:1) (s_3156) <=> phosphatidylethanolamine (1-16:0, 2-18:1) (s_3191)  (cytoplasm)
   Genes: DRS2

30. phosphatidylethanolamine (1-16:1, 2-18:1) transport, Golgi membrane-ER membrane
   phosphatidylethanolamine (1-16:1, 2-18:1) (s_3158) <=> phosphatidylethanolamine (1-16:1, 2-18:1) (s_3193)  (cytoplasm)
   Genes: DRS2

31. phosphatidylethanolamine (1-18:0, 2-18:1) transport, Golgi membrane-ER membrane
   phosphatidylethanolamine (1-18:0, 2-18:1) (s_3160) <=> phosphatidylethanolamine (1-18:0, 2-18:1) (s_3195)  (cytoplasm)
   Genes: DRS2

32. phosphatidylethanolamine (1-18:1, 2-18:1) transport, Golgi membrane-ER membrane
   phosphatidylethanolamine (1-18:1, 2-18:1) (s_3162) <=> phosphatidylethanolamine (1-18:1, 2-18:1) (s_3197)  (cytoplasm)
   Genes: DRS2

Subsystem: Transport [erm, gm]